392828.3 (emmamglass/ProbioticsAndWomensHealth): Biosynthesis of type II polyketide products
Organism: Actinomadura chibensis
13 reactions and 14 genes.
The model file names no subsystems; reactions are grouped by the subsystem or pathway that their identifiers have in BiGG, VMH, KEGG or MetaCyc, so a group may be only a fragment of its pathway.
The model names genes by KEGG entries, such as sdv:BN159_2499. These are probably homologs, not this organism's own genes.

1. R09354
   Plicamycin → 4'-keto-mithramycin + 2 H+  (cytosol)
   Genes: ag:CAK50787

2. aclacinomycin N:oxygen oxidoreductase, EC 1.1.3.-, 1.1.3.45
   (1R,2R,4S)-2-ethyl-2,7-dihydroxy-1-(methoxycarbonyl)-6,11-dioxo-4-{[2,3,6-trideoxy-4-O-{2,6-dideoxy-4-O-[(2S,5S,6S)-5-hydroxy-6-methyltetrahydro-2H-pyran-2-yl]-alpha-L-lyxo-hexopyranosyl}-3-(dimethylammonio)-alpha-L-lyxo-hexopyranosyl]oxy}-1,2,3,4,6,11-hexahydrotetracen-5-olate + O2 → (1R,2R,4S)-2-ethyl-2,7-dihydroxy-1-(methoxycarbonyl)-6,11-dioxo-4-{[2,3,6-trideoxy-4-O-{2,6-dideoxy-4-O-[(2R,6S)-6-methyl-5-oxotetrahydro-2H-pyran-2-yl]-alpha-L-lyxo-hexopyranosyl}-3-(dimethylammonio)-alpha-L-lyxo-hexopyranosyl]oxy}-1,2,3,4,6,11-hexahydrotetracen-5-olate + H2O2  (cytosol)
   Genes: ag:ABI15166

3. aclacinomycin A:oxygen oxidoreductase, EC 1.3.3.-, 1.3.3.14
   O2 + (1R,2R,4S)-2-ethyl-2,7-dihydroxy-1-(methoxycarbonyl)-6,11-dioxo-4-{[2,3,6-trideoxy-4-O-{2,6-dideoxy-4-O-[(2R,6S)-6-methyl-5-oxotetrahydro-2H-pyran-2-yl]-alpha-L-lyxo-hexopyranosyl}-3-(dimethylammonio)-alpha-L-lyxo-hexopyranosyl]oxy}-1,2,3,4,6,11-hexahydrotetracen-5-olate → (1R,2R,4S)-2-ethyl-2,7-dihydroxy-1-(methoxycarbonyl)-6,11-dioxo-4-{[2,3,6-trideoxy-4-O-{2,6-dideoxy-4-O-[(2R,6S)-6-methyl-5-oxo-5,6-dihydro-2H-pyran-2-yl]-alpha-L-lyxo-hexopyranosyl}-3-(dimethylazaniumyl)-alpha-L-lyxo-hexopyranosyl]oxy}-1,2,3,4,6,11-hexahydrotetracen-5-olate + H2O2  (cytosol)
   Genes: ag:ABI15166

4. dihydrokalafungin-dihydroquinone,FMNH2:oxygen oxidoreductase (hydroxylating), EC 1.14.14.-
   22-[(1R,3S)-5,9,10-trihydroxy-1-methyl-1H,3H,4H-naphtho[2,3-c]pyran-3-yl]acetate + O2 + FMNH2 → -[(1R,3S)-5,6,9,10-tetrahydroxy-1-methyl-1H,3H,4H-naphtho[2,3-c]pyran-3-yl]acetate + H2O + FMN  (cytosol)
   Genes: sdv:BN159_2499

5. R09343
   2,3-Dehydro-UWM6 → Dehydrorabelomycin + 4 H+  (cytosol)
   Genes: sqz:FQU76_32460

6. R09341
   (3R,4aR,12bR)-3,4a,7,8-tetrahydroxy-3-methyl-2,4,5,12b-tetrahydrotetraphene-1,6-dione → Rabelomycin + 5 H+  (cytosol)
   Genes: sqz:FQU76_32460

7. Dtdp-D-Oliose:Premithramycin-A1 D-Oliosyltransferase, EC 2.4.1.-
   dTDP-beta-D-oliose + Premithramycin A1 ⇌ Premithramycin A2' + dTDP  (cytosol)
   Genes: ag:CAK50789

8. R09310
   (R)-Chiral alcohol ⇌ (R)-Hemiketal  (cytosol)
   Genes: ag:BAD51477

9. epsilon-rhodomycin-T acylhydrolase
   epsilon-Rhodomycin T + H2O ⇌ 15-Demethoxy-epsilon-rhodomycin + H+ + Methanol  (cytosol)
   Genes: ag:AAA83422

10. R09338
   15-Demethoxy-epsilon-rhodomycin + O2 + 2 GSH + H+ → Rhodomycin B + H2O + CO2 + Oxidized glutathione  (cytosol)
   Genes: ag:AAA83421

11. R09308, EC 4.2.1.-
   (S)-Hemiketal → H2O + (S)-DNPA  (cytosol)
   Genes: fra:Francci3_4104

12. rxn04527
   (S)-DNPA + 2 H+ ⇌ 5-Deoxodihydrokalafungin  (cytosol)
   Genes: sky:D0C37_21490 or sro:Sros_1315 or sdv:BN159_2506 or sco:SCO5075 or cai:Caci_6496

13. R09314, EC 1.14.14.-
   O2 + FMNH2 + 5-Deoxodihydrokalafungin → Dihydrokalafungin + H2O + FMN + 2 H+  (cytosol)
   Genes: sdv:BN159_2499

Genes: ag:CAK50787, ag:ABI15166, sky:D0C37_21490, sro:Sros_1315, sdv:BN159_2506, sco:SCO5075, cai:Caci_6496, sdv:BN159_2499, sqz:FQU76_32460, ag:CAK50789, ag:AAA83421, ag:BAD51477, ag:AAA83422, fra:Francci3_4104